AGORA2 Helicobacter pylori HP116Bi: Pentose and glucuronate interconversions
Organism: Helicobacter pylori HP116Bi
5 reactions and 6 genes.
Reactions are grouped by the subsystem they have in other AGORA2 strains.

1. L-arabinose isomerase (ARAI), EC 5.3.1.4
   L-arabinose ⇌ L-Ribulose  (cytoplasm)
   Genes: HMPREF1437_RS06495

2. 2-dehydro-3-deoxygluconokinase (DDGLK), EC 2.7.1.178, 2.7.1.45
   2-Dehydro-3-deoxy-D-gluconate + ATP → 2-Dehydro-3-deoxy-D-gluconate 6-phosphate + ADP + H+  (cytoplasm)
   Genes: HMPREF1437_RS05930

3. D ribose aldose ketose isomerase (DRIBI)
   D-ribose ⇌ D-ribulose  (cytoplasm)
   Genes: HMPREF1437_RS08830

4. L-ribulose-5-phosphate 3-epimerase (RB5PE)
   L-Ribulose 5-phosphate ⇌ L-Xylulose 5-phosphate  (cytoplasm)
   Genes: 1159065.3.1295_38.peg

5. xylose isomerase (XYLI1), EC 5.3.1.5
   aldehydo-D-xylose ⇌ D-xylulose  (cytoplasm)
   Genes: HMPREF1437_RS07210 or WP_000957623.1